Organism: Homo sapiens
Category: Metabolite Pathway / Metabolic

Description:
A triglyceride (TG, triacylglycerol, TAG, or triacylglyceride) is an ester derived from glycerol and three fatty acids. Triglycerides are the main constituents of body fat in humans and other animals, as well as vegetable fat. They are also present in the blood to enable the bidirectional transference of adipose fat and blood glucose from the liver, and are a major component of human skin oils. (Wikipedia) De novo biosynthesis of triglycerides is also known as the phosphatidic acid pathway, and it is mainly associated with the liver and adipose tissue. All membrane-localized enzymes are coloured dark green in the image. First, dihydroxyacetone phosphate (or glycerone phosphate) from glycolysis is used by the cytosolic enzyme glycerol-3-phosphate dehydrogenase [NAD(+)] to synthesize sn-glycerol 3-phosphate. Second, the mitochondrial outer membrane enzyme glycerol-3-phosphate acyltransferase esterifies an acyl-group to the sn-1 position of sn-glycerol 3-phosphate to form 1-acyl-sn-glycerol 3-phosphate (lysophosphatidic acid or LPA). The next three steps are localized to the endoplasmic reticulum membrane. The enzyme 1-acyl-sn-glycerol-3-phosphate acyltransferase converts LPA into phosphatidic acid (1,2-diacyl-sn-glycerol 3-phosphate) by esterifying an acyl-group to the sn-2 position of the glycerol backbone. Next, magnesium-dependent phosphatidate phosphatase catalyzes the conversion of phosphatidic acid into diacylglycerol. Last, the enzyme diacylglycerol O-acyltransferase synthesizes triacylglycerol from diacylglycerol and a fatty acyl-CoA.

Proteins:
Glycerol-3-phosphate acyltransferase 1, mitochondrial (GPAM, Q9HCL2); Glycerol-3-phosphate dehydrogenase [NAD(+)], cytoplasmic (GPD1, P21695); 1-acyl-sn-glycerol-3-phosphate acyltransferase alpha (AGPAT1, Q99943); Diacylglycerol O-acyltransferase 1 (DGAT1, O75907); Phosphatidate phosphatase LPIN1 (LPIN1, Q14693)

Metabolites:
Coenzyme A; DG(22:0/22:5(4Z,7Z,10Z,13Z,16Z)/0:0); Dihydroxyacetone phosphate; Docosanoyl-CoA; Eicosapentaenoyl-CoA; Glycerol 3-phosphate; Hydrogen Ion; LPA(22:0/0:0); NAD; NADH; Osbondoyl-CoA; PA(22:0/22:5(4Z,7Z,10Z,13Z,16Z)); Phosphate; TG(22:0/22:5(4Z,7Z,10Z,13Z,16Z)/20:5(5Z,8Z,11Z,14Z,17Z)); Water

Reactions and transport:
1. NADH + Dihydroxyacetone phosphate + Hydrogen Ion => NAD + Glycerol 3-phosphate; catalyst: Glycerol-3-phosphate dehydrogenase [NAD(+)], cytoplasmic (GPD1)
2. Docosanoyl-CoA + Glycerol 3-phosphate => Coenzyme A + LPA(22:0/0:0); catalyst: Glycerol-3-phosphate acyltransferase 1, mitochondrial (GPAM)
3. Osbondoyl-CoA + LPA(22:0/0:0) => Coenzyme A + PA(22:0/22:5(4Z,7Z,10Z,13Z,16Z)); catalyst: 1-acyl-sn-glycerol-3-phosphate acyltransferase alpha (AGPAT1)
4. Water + PA(22:0/22:5(4Z,7Z,10Z,13Z,16Z)) => DG(22:0/22:5(4Z,7Z,10Z,13Z,16Z)/0:0) + Phosphate; catalyst: Phosphatidate phosphatase LPIN1 (LPIN1)
5. DG(22:0/22:5(4Z,7Z,10Z,13Z,16Z)/0:0) + Eicosapentaenoyl-CoA => Coenzyme A + TG(22:0/22:5(4Z,7Z,10Z,13Z,16Z)/20:5(5Z,8Z,11Z,14Z,17Z)); catalyst: Diacylglycerol O-acyltransferase 1 (DGAT1)

Linked pathways:
Glycolysis via Dihydroxyacetone phosphate

References:
PMID 18238778, PMID 21873652, PMID 16214399, PMID 8944226, PMID 24549054, PMID 7772607, PMID 14702039, PMID 17974005

Pathway: De Novo Triacylglycerol Biosynthesis TG(22:0/22:5(4Z,7Z,10Z,13Z,16Z)/20:5(5Z,8Z,11Z,14Z,17Z)) (SMP0019937, PW020812)